Pathway: Glyoxylate and dicarboxylate metabolism - Candidatus Portiera aleyrodidarum AD-CAI
KEGG pathway plc00630
Organism: Candidatus Portiera aleyrodidarum AD-CAI (Prokaryotes > Bacteria > other Gammaproteobacteria > Portiera)
Derived from the reference map by orthology, which does not show that the pathway is active here.
Class: Metabolism > Carbohydrate metabolism

Reactions:
Glycine => L-Serine. 5,10-Methylenetetrahydrofolate + Glycine + H2O <=> Tetrahydrofolate + L-Serine (R00945, EC 2.1.2.1). Catalysed by glycine hydroxymethyltransferase: glyA (PAD_194).
Glycine => Ammonia. Glycine + Tetrahydrofolate + NAD+ <=> 5,10-Methylenetetrahydrofolate + Ammonia + CO2 + NADH + H+ (R01221, EC 1.4.1.27). Catalysed by dihydrolipoyl dehydrogenase: lpd (PAD_078).
